1496.6004.PATRIC.KEGGprot.bhi (csbl/cdifficile_diet_interactions): Tyrosine metabolism
Organism: an organism or community that the file does not name
5 reactions and 8 genes.
The model file names no subsystems; reactions are grouped by the subsystem or pathway that their identifiers have in BiGG, VMH, KEGG or MetaCyc, so a group may be only a fragment of its pathway.
Identifiers like toc:Toce_0214 are KEGG genes, often of other species, which seem to stand in for this genome's matching genes.

1. 3,4-Dihydroxyphenylglycolaldehyde Reductase, EC 1.1.1.1
   3,4-Dihydroxymandelaldehyde + NADH + H+ <-> 3,4-Dihydroxyphenylethyleneglycol + NAD  (cytosol)
   Genes: toc:Toce_0214 or pdc:CDIF630_03291 or cdf:CD630_29660 or pdc:CDIF630_03250 or cdf:CD630_03340 or phy:AJ81_06075

2. 3-Fumarylpyruvate Fumarylhydrolase, EC 3.7.1.-, 3.7.1.20, 3.7.1.5
   3-Fumarylpyruvate + H2O -> Pyruvate + H+ + Fumarate  (cytosol)
   Genes: gej:A0V43_04730 or aqt:FN924_17550

3. Homogentisate:oxygen 1,2-oxidoreductase (decyclizing), EC 1.13.11.5
   O2 + Homogentisate -> 4-Maleylacetoacetate + H+  (cytosol)

4. 4-Maleylacetoacetate cis-trans-isomerase, EC 5.2.1.2
   4-Maleylacetoacetate <-> Fumarylacetoacetate  (cytosol)

5. 4-Fumarylacetoacetate Fumarylhydrolase, EC 3.7.1.2
   Fumarylacetoacetate + H2O -> H+ + Fumarate + Acetoacetate  (cytosol)